One subsystem of 342451.11 (emmamglass/PATHGENN), a genome-scale metabolic model of Staphylococcus saprophyticus subsp. saprophyticus ATCC 15305 = NCTC 7292: 8 reactions and 9 genes.
The model file names no subsystems; reactions are grouped by the subsystem or pathway that their identifiers have in BiGG, VMH, KEGG or MetaCyc, so a group may be only a fragment of its pathway.
The model names genes by KEGG entries, such as ssp:SSP0352. These are probably homologs, not this organism's own genes.

reaction | equation | compartment | EC | gene rule | PMID
(5-Glutamyl)-peptide:amino-acid 5-glutamyltransferase | R-S-Glutathione + H2O ⇌ R-S-Cysteinylglycine + L-Glutamate | cytosol | 2.3.2.2 | ssp:SSP0352 | -
Glutathione Gamma-Glutamylaminopeptidase | H2O + GSH ⇌ L-Glutamate + Cys-Gly | cytosol | 2.3.2.2, 3.4.19.13 | ssp:SSP0352 | -
L-cysteinylglycine dipeptidase | Cys-Gly + H2O ⇌ Glycine + L-Cysteine | cytosol | 3.4.11.1, 3.4.11.2, 3.4.11.23 | ssp:SSP1833 or roc:HF520_11365 | -
Cytosol Aminopeptidase | R-S-Cysteinylglycine + H2O ⇌ R-S-Alanine + Glycine | cytosol | 3.4.11.1, 3.4.11.2, 3.4.11.23 | ssp:SSP1833 or roc:HF520_11365 | -
Glutathione:L-Amino-Acid 5-Glutamyltransferase | L-Amino acid + GSH ⇌ (5-L-Glutamyl)-L-amino acid + Cys-Gly | cytosol | 2.3.2.2 | ssp:SSP0352 | -
Isocitrate Dehydrogenase (Nadp+) | NADP + Isocitrate → NADPH + CO2 + 2-Oxoglutarate | cytosol | 1.1.1.42 | ssp:SSP1072 | -
GLUTATHIONE PEROXIDASE 6 | H2O2 + 2 GSH → 2 H2O + Oxidized glutathione | cytosol | 1.11.1.9 | ssp:SSP1455 or skl:C7J89_02050 | -
Glutathione Reductase (Nadph) | NADPH + H+ + Oxidized glutathione ⇌ NADP + 2 GSH | cytosol | 1.6.4.2, 1.8.1.7 | ssp:SSP1636 or llm:llmg_2331 or cer:RGRSB_0912 | -

Subsystem: Glutathione metabolism